One subsystem of Path2Models BMID000000141542, a genome-scale metabolic model of Brucella suis (strain ATCC 23445 / NCTC 10510): 10 reactions and 2 genes.
The model assigns no subsystems; reactions are grouped by the KEGG pathway of their KEGG reaction, so a group may be only a fragment of its pathway. Arrows are two-way because the pipeline did not curate directions.

1. ATP:D-glucose 6-phosphotransferase, EC 2.7.1.1, 2.7.1.2
   H(+) + beta-D-glucose 6-phosphate(2-) + ADP <=> ATP + D-glucopyranose  (intracellular)
   Genes: BSUIS_B1044

2. glutamate--2''-deamino-2''-hydroxyparomamine aminotransferase, EC 2.6.1.94
   2-oxoglutarate + 2'-deamino-2'-hydroxyneamine <=> L-glutamate + 2'-deamino-2'-hydroxy-6'-dehydroparomamine  (intracellular)

3. 2'-N-acetylparomamine acetylhydrolase, EC 3.5.1.-, 3.5.1.112
   H2O + 2'-N-acetylparomamine <=> paromamine + acetate  (intracellular)

4. paromamine:oxygen oxidoreductase, EC 1.1.3.43
   paromamine + dioxygen <=> 6'-oxoparomamine + hydrogen peroxide  (intracellular)

5. 2-deoxystreptamine glucosyltransferase, EC 2.4.1.284
   H(+) + UDP + 2'-deamino-2'-hydroxyparomamine <=> UDP-D-glucose(2-) + 2-deoxystreptamine  (intracellular)

6. UDP-N-acetyl-D-glucosamine:2-deoxystreptamine N-acetyl-D-glucosaminyltransferase, EC 2.4.1.283
   H(+) + UDP + 2'-N-acetylparomamine <=> UDP-N-acetyl-alpha-D-glucosamine(2-) + 2-deoxystreptamine  (intracellular)

7. L-glutamine:3-amino-2,3-dideoxy-scyllo-inosose aminotransferase, EC 2.6.1.-
   2-oxoglutaramate + 2-deoxystreptamine <=> L-glutamine zwitterion + 3-amino-2,3-dideoxy-scyllo-inosose  (intracellular)
   Genes: MetaCyc_GJIC_547_MONOMER

8. 2-deoxy-scyllo-inosamine dehydrogenase, EC 1.1.1.329
   H(+) + NADPH + 3-amino-2,3-dideoxy-scyllo-inosose <=> NADP(+) + 2-deoxy-scyllo-inosamine  (intracellular)

9. L-glutamine:2-deoxy-scyllo-inosose aminotransferase, EC 2.6.1.-, 2.6.1.50
   2-oxoglutaramate + 2-deoxy-scyllo-inosamine <=> L-glutamine zwitterion + 2-deoxy-L-scyllo-inosose  (intracellular)
   Genes: MetaCyc_GJIC_547_MONOMER

10. D-glucose-6-phosphate phosphate-lyase (2-deoxy-scyllo-inosose-forming), EC 4.2.3.124
   beta-D-glucose 6-phosphate(2-) <=> 2-deoxy-L-scyllo-inosose + phosphate  (intracellular)

Subsystem: Butirosin and neomycin biosynthesis